Odoribacter_splanchnicus_1651_6_DSM_20712 (opencobra/cobratoolbox): Nucleotide salvage pathway
Organism: Odoribacter splanchnicus
3 reactions and 2 genes.

1. guanine phosphoribosyltransferase (GUAPRT), EC 2.4.2.22, 2.4.2.7, 2.4.2.8
   5-Phospho-alpha-D-ribose 1-diphosphate + Guanine => Diphosphate + GMP  (cytosol)
   Genes: 709991.5.peg.2230

2. hypoxanthine phosphoribosyltransferase (Hypoxanthine) (HXPRT), EC 2.4.2.8
   Hypoxanthine + 5-Phospho-alpha-D-ribose 1-diphosphate => Diphosphate + IMP  (cytosol)
   Genes: 709991.5.peg.2230

3. uracil phosphoribosyltransferase (UPPRT), EC 2.4.2.9
   5-Phospho-alpha-D-ribose 1-diphosphate + uracil => Diphosphate + UMP  (cytosol)
   Genes: 709991.5.peg.475